One subsystem of SRR9205927.asm1 (Gibbons-Lab/2021_microbiome_course_data), a genome-scale metabolic model of an organism or community that the file does not name: 8 reactions and 7 genes.
The model file names no subsystems; reactions are grouped by the subsystem or pathway that their identifiers have in BiGG, VMH, KEGG or MetaCyc, so a group may be only a fragment of its pathway.

- H+ + Pyruvate + Thiamine diphosphate => CO2 + Hydroxy ethyl Thiamin diphosphate in the cytosol. Acetolactate synthase (EC 2.2.1.6), encoded by k141_25_30.
- FADH2 + Menaquinone 7 => FAD + Menaquinol 7 in the cytosol. FADH2 dehydrogenase (menaquinone 7 as acceptor), encoded by k141_105_26.
- Isocitrate + NADP+ <=> H+ + NADPH + Oxalosuccinate in the cytosol. Isocitrate:NADP+ oxidoreductase (decarboxylating), encoded by k141_23_64.
- H+ + Oxalosuccinate => 2-Oxoglutarate + CO2 in the cytosol. Oxalosuccinate carboxy-lyase (2-oxoglutarate-forming), encoded by k141_23_64.
- ATP + Sedoheptulose 7-phosphate => ADP + Sedoheptulose 1,7-bisphosphate + H+ in the cytosol. Phosphofructokinase (s7p), encoded by k141_23_72.
- H2O + Menaquinone 7 + Pyruvate => Acetate + CO2 + Menaquinol 7 in the cytosol. Pyruvate:menaquinone oxidoreductase, encoded by k141_37_18.
- Acetate + ATP + CoA => Acetyl-CoA + AMP + Diphosphate in the cytosol. Acetyl-CoA synthetase, encoded by k141_36_30.
- FAD + 2 H+ + Menaquinone 7 + Succinate => FADH2 + Fumarate + Menaquinol 7 in the cytosol. Succinate dehydrogenase dehydrogenase (menaquinone 8 as acceptor), encoded by k141_29_95.

Subsystem: Energy Production and Conversion